Coxiella burnetii RSA 493 (ModelSEED/ProjectNotebooks): Cysteine and methionine metabolism
Organism: Coxiella burnetii RSA 493
6 reactions and 6 genes.
The model file names no subsystems; reactions are grouped by the subsystem or pathway that their identifiers have in BiGG, VMH, KEGG or MetaCyc, so a group may be only a fragment of its pathway.

1. L-Cysteine L-homocysteine-lyase (deaminating) (rxn00566), EC 4.1.99.1, 4.4.1.1, 4.4.1.28
   H2O + L-Cysteine -> H2S + NH3 + Pyruvate  (cytosol)
   Genes: peg_1942

2. S-Adenosyl-L-homocysteine hydrolase (rxn00141), EC 3.3.1.1
   H2O + S-Adenosyl-homocysteine <-> Adenosine + Homocysteine  (cytosol)
   Genes: peg_1948

3. 5-Methyltetrahydropteroyltri-L-glutamate:L-homocysteine (rxn03052), EC 2.1.1.14
   5-Methyltetrahydropteroyltri-L-glutamate + Homocysteine <-> Tetrahydropteroyltri-L-glutamate + L-Methionine  (cytosol)
   Genes: peg_1963

4. L-methionine:oxidized-thioredoxin S-oxidoreductase (rxn06077), EC 1.8.4.13, 1.8.4.14
   H2O + trdox + L-Methionine <-> L-Methionine S-oxide + trdrd  (cytosol)
   Genes: peg_1242

5. ATP:L-methione S-adenosyltransferase (rxn00126), EC 2.5.1.6
   H2O + ATP + L-Methionine -> PPi + Phosphate + S-Adenosyl-L-methionine  (cytosol)
   Genes: peg_1947

6. 5-Methyltetrahydrofolate:L-homocysteine S-methyltransferase (rxn00693), EC 2.1.1.13
   5-Methyltetrahydrofolate + Homocysteine <-> Tetrahydrofolate + L-Methionine  (cytosol)
   Genes: GAP